Metabolic pathways - Denitrificimonas caeni (part 4 of 7)
KEGG pathway dce01100
Organism: Denitrificimonas caeni (Prokaryotes > Bacteria > other Gammaproteobacteria > Denitrificimonas)
Genes are placed on KEGG's reference pathway by orthology. The organism may not use every step.

UDP-QuiNAc biosynthesis, UDP-GlcNAc => UDP-QuiNAc (module M01009, complete in this genome):
1. UDP-N-acetyl-alpha-D-glucosamine <=> UDP-2-acetamido-4-dehydro-2,6-dideoxyglucose. UDP-N-acetyl-alpha-D-glucosamine <=> UDP-2-acetamido-4-dehydro-2,6-dideoxyglucose + H2O (R10266, EC 4.2.1.135). Catalysed by UDP-N-acetylglucosamine 4,6-dehydratase: O6P33_11935.
2. UDP-2-acetamido-4-dehydro-2,6-dideoxyglucose <=> UDP-2-acetamido-2,6-dideoxy-alpha-D-glucose. UDP-2-acetamido-4-dehydro-2,6-dideoxyglucose + NADPH + H+ <=> UDP-2-acetamido-2,6-dideoxy-alpha-D-glucose + NADP+ (R12556, EC 1.1.1.426). Catalysed by UDP-N-acetyl-alpha-D-quinovosamine dehydrogenase: O6P33_11960. Alternatively: UDP-2-acetamido-4-dehydro-2,6-dideoxyglucose + NADH + H+ <=> UDP-2-acetamido-2,6-dideoxy-alpha-D-glucose + NAD+ (R12760, EC 1.1.1.426). Catalysed by UDP-N-acetyl-alpha-D-quinovosamine dehydrogenase: O6P33_11960.

Cysteine biosynthesis, serine => cysteine (module M00021, complete in this genome):
1. L-Serine <=> O-Acetyl-L-serine. L-Serine + Acetyl-CoA <=> O-Acetyl-L-serine + CoA (R00586, EC 2.3.1.30). Catalysed by serine O-acetyltransferase: cysE (O6P33_06400).
2. O-Acetyl-L-serine + Hydrogen sulfide <=> L-Cysteine. O-Acetyl-L-serine + Hydrogen sulfide <=> L-Cysteine + Acetate (R00897, EC 2.5.1.47). Catalysed by cysteine synthase: cysK (O6P33_04885).

Glutathione biosynthesis, glutamate => glutathione (module M00118, complete in this genome):
1. L-Glutamate <=> gamma-L-Glutamyl-L-cysteine. ATP + L-Glutamate + L-Cysteine <=> ADP + Orthophosphate + gamma-L-Glutamyl-L-cysteine (R00894, EC 6.3.2.2). Catalysed by glutamate---cysteine ligase: gshA (O6P33_03225).
2. gamma-L-Glutamyl-L-cysteine <=> Glutathione. ATP + gamma-L-Glutamyl-L-cysteine + Glycine <=> ADP + Orthophosphate + Glutathione (R00497, EC 6.3.2.3). Catalysed by glutathione synthase: gshB (O6P33_01345).

Phosphate acetyltransferase-acetate kinase pathway, acetyl-CoA => acetate (module M00579, complete in this genome):
1. Acetyl-CoA <=> Acetyl phosphate. Acetyl-CoA + Orthophosphate <=> CoA + Acetyl phosphate (R00230, EC 2.3.1.8). Catalysed by phosphate acetyltransferase: pta (O6P33_04240).
2. Acetyl phosphate <=> Acetate. ATP + Acetate <=> ADP + Acetyl phosphate (R00315, EC 2.7.2.1). Catalysed by acetate kinase: O6P33_04245.

Tetrahydrofolate biosynthesis, GTP => THF (module M00126, partly present):
1. GTP <=> Formamidopyrimidine nucleoside triphosphate. Reaction R00428 (folE), as in step 1 of module M00988.
2. Formamidopyrimidine nucleoside triphosphate <=> 2,5-Diaminopyrimidine nucleoside triphosphate. Reaction R05046 (folE), as in step 2 of module M00988.
3. 2,5-Diaminopyrimidine nucleoside triphosphate <=> 2,5-Diamino-6-(5'-triphosphoryl-3',4'-trihydroxy-2'-oxopentyl)-amino-4-oxopyrimidine. Reaction R05048 (folE), as in step 3 of module M00988.
4. 2,5-Diamino-6-(5'-triphosphoryl-3',4'-trihydroxy-2'-oxopentyl)-amino-4-oxopyrimidine <=> 7,8-Dihydroneopterin 3'-triphosphate. Reaction R04639 (folE), as in step 4 of module M00988.
5. 7,8-Dihydroneopterin 3'-triphosphate <=> Dihydroneopterin phosphate. Reaction R04638. No gene is listed for this step.
6. Dihydroneopterin phosphate <=> 7,8-Dihydroneopterin. Reaction R04621. No gene is listed for this step.
7. 7,8-Dihydroneopterin <=> 6-(Hydroxymethyl)-7,8-dihydropterin. 7,8-Dihydroneopterin <=> Glycolaldehyde + 6-(Hydroxymethyl)-7,8-dihydropterin (R03504, EC 4.1.2.25). Catalysed by 7,8-dihydroneopterin aldolase/epimerase/oxygenase: folB (O6P33_03600).
8. 6-(Hydroxymethyl)-7,8-dihydropterin <=> 6-Hydroxymethyl-7,8-dihydropterin diphosphate. ATP + 6-(Hydroxymethyl)-7,8-dihydropterin <=> AMP + 6-Hydroxymethyl-7,8-dihydropterin diphosphate (R03503, EC 2.7.6.3). Catalysed by 2-amino-4-hydroxy-6-hydroxymethyldihydropteridine diphosphokinase: folK (O6P33_03605), folK (O6P33_11885).
9. From the product of step 7: 6-(Hydroxymethyl)-7,8-dihydropterin <=> Dihydropteroate. 6-(Hydroxymethyl)-7,8-dihydropterin + 4-Aminobenzoate <=> Dihydropteroate + H2O (R03066, EC 2.5.1.15). Catalysed by dihydropteroate synthase: folP (O6P33_12430); dihydropteroate synthase type 2: sul2 (O6P33_04535), sul2 (O6P33_04950); dihydropteroate synthase type 1: sul1 (O6P33_04385), O6P33_04490.
10. From the product of step 8: 6-Hydroxymethyl-7,8-dihydropterin diphosphate <=> Dihydropteroate. 6-Hydroxymethyl-7,8-dihydropterin diphosphate + 4-Aminobenzoate <=> Diphosphate + Dihydropteroate (R03067, EC 2.5.1.15). Catalysed by dihydropteroate synthase: folP; dihydropteroate synthase type 2: sul2; dihydropteroate synthase type 1: sul1, O6P33_04490.
11. Dihydropteroate <=> Dihydrofolate. ATP + Dihydropteroate + L-Glutamate <=> ADP + Orthophosphate + Dihydrofolate (R02237, EC 6.3.2.12, 6.3.2.17). Catalysed by dihydrofolate synthase / folylpolyglutamate synthase: folC (O6P33_09075).
12. Dihydrofolate <=> Tetrahydrofolate. Tetrahydrofolate + NAD+ <=> Dihydrofolate + NADH + H+ (R00936, EC 1.5.1.3). Catalysed by dihydrofolate reductase: O6P33_02265; dihydromonapterin reductase / dihydrofolate reductase: folM (O6P33_00010); dihydrofolate reductase (trimethoprim resistance protein): dfrA1 (O6P33_04420). Alternatively: Tetrahydrofolate + NADP+ <=> Dihydrofolate + NADPH + H+ (R00939, EC 1.5.1.3). Catalysed by dihydrofolate reductase: O6P33_02265; dihydromonapterin reductase / dihydrofolate reductase: folM; dihydrofolate reductase (trimethoprim resistance protein): dfrA1.

Reductive citrate cycle (Arnon-Buchanan cycle) (module M00173, partly present):
1. Acetyl-CoA <=> Pyruvate. Reaction R01196 (nifJ), as in the alternative to steps 1-3 of module M00307. Alternatively: Reaction R10866 (nifJ), as in the alternative to steps 1-3 of module M00307.
2. Pyruvate <=> Phosphoenolpyruvate. ATP + Pyruvate + H2O <=> AMP + Phosphoenolpyruvate + Orthophosphate (R00199, EC 2.7.9.2). Catalysed by pyruvate, water dikinase: ppsA (O6P33_10000).
3. Phosphoenolpyruvate <=> Oxaloacetate. Orthophosphate + Oxaloacetate <=> H2O + Phosphoenolpyruvate + CO2 (R00345, EC 4.1.1.31). Catalysed by phosphoenolpyruvate carboxylase: ppc (O6P33_00950).
4. Oxaloacetate <=> (S)-Malate. Reaction R00342. No gene is listed for this step.
5. (S)-Malate <=> Fumarate. Reaction R01082 (O6P33_04230, O6P33_09830), as in step 9 of module M00009.
6. Fumarate <=> Succinate. Reaction R02164 (sdhA, O6P33_06695, sdhC, sdhD), as in step 8 of module M00009.
7. Succinate <=> Succinyl-CoA. Reaction R00405 (sucD, sucC), as in step 7 of module M00009.
8. Succinyl-CoA <=> 2-Oxoglutarate. Reaction R01197. No gene is listed for this step.
9. 2-Oxoglutarate <=> Isocitrate. Reaction R00267 (icd), as in step 3 of module M00009.
10. Isocitrate <=> cis-Aconitate. Reaction R01900 (O6P33_09240, acnB), as in step 2 of module M00009.
11. cis-Aconitate <=> Citrate. Reaction R01325 (O6P33_09240, acnB), as in step 2 of module M00009.
12. Citrate <=> (3S)-Citryl-CoA. Reaction R01322. No gene is listed for this step.
13. (3S)-Citryl-CoA <=> Oxaloacetate + Acetyl-CoA. Reaction R00354. No gene is listed for this step.

Pentose phosphate pathway (Pentose phosphate cycle) (module M00004, partly present):
1. beta-D-Glucose 6-phosphate <=> D-Glucono-1,5-lactone 6-phosphate. beta-D-Glucose 6-phosphate + NADP+ <=> D-Glucono-1,5-lactone 6-phosphate + NADPH + H+ (R02736, EC 1.1.1.363, 1.1.1.49). Catalysed by glucose-6-phosphate 1-dehydrogenase: zwf (O6P33_03260). Alternatively: beta-D-Glucose 6-phosphate + NAD+ <=> D-Glucono-1,5-lactone 6-phosphate + NADH + H+ (R10907, EC 1.1.1.363). Catalysed by glucose-6-phosphate 1-dehydrogenase: zwf.
2. D-Glucono-1,5-lactone 6-phosphate <=> 6-Phospho-D-gluconate. Reaction R02035. No gene is listed for this step.
3. 6-Phospho-D-gluconate <=> D-Ribulose 5-phosphate. Reaction R01528 or R10221. No gene is listed for this step.
4. D-Ribulose 5-phosphate <=> D-Xylulose 5-phosphate. Reaction R01529 (rpe), as in step 4 of module M00007.
5. From the product of step 3: D-Ribulose 5-phosphate <=> D-Ribose 5-phosphate. Reaction R01056 (rpiA), as in step 5 of module M00007.
6. D-Ribose 5-phosphate + D-Xylulose 5-phosphate <=> Sedoheptulose 7-phosphate + D-Glyceraldehyde 3-phosphate. Reaction R01641 (tkt), as in step 3 of module M00007.
7. Sedoheptulose 7-phosphate + D-Glyceraldehyde 3-phosphate <=> D-Erythrose 4-phosphate + D-Fructose 6-phosphate. Reaction R08575 (tal), as in step 2 of module M00007.
8. D-Erythrose 4-phosphate + D-Xylulose 5-phosphate <=> D-Fructose 6-phosphate + D-Glyceraldehyde 3-phosphate. Reaction R01067 (tkt), as in step 1 of module M00007.
9. D-Fructose 6-phosphate <=> alpha-D-Glucose 6-phosphate. alpha-D-Glucose 6-phosphate <=> D-Fructose 6-phosphate (R13199, EC 5.3.1.9). Catalysed by glucose-6-phosphate isomerase: pgi (O6P33_11905).
10. alpha-D-Glucose 6-phosphate <=> beta-D-Glucose 6-phosphate (R02739, EC 5.1.3.15, 5.3.1.9). Catalysed by glucose-6-phosphate 1-epimerase: O6P33_01690; glucose-6-phosphate isomerase: pgi.

KDO2-lipid A biosynthesis, Raetz pathway, LpxL-LpxM type (module M00060, partly present):
1. UDP-N-acetyl-alpha-D-glucosamine <=> UDP-3-O-(3-hydroxytetradecanoyl)-N-acetylglucosamine. (3R)-3-Hydroxytetradecanoyl-[acyl-carrier protein] + UDP-N-acetyl-alpha-D-glucosamine <=> Acyl-carrier protein + UDP-3-O-(3-hydroxytetradecanoyl)-N-acetylglucosamine (R04567, EC 2.3.1.129). Catalysed by UDP-N-acetylglucosamine acyltransferase: lpxA (O6P33_11525).
2. UDP-3-O-(3-hydroxytetradecanoyl)-N-acetylglucosamine <=> UDP-3-O-(3-hydroxytetradecanoyl)-D-glucosamine. UDP-3-O-(3-hydroxytetradecanoyl)-N-acetylglucosamine + H2O <=> UDP-3-O-(3-hydroxytetradecanoyl)-D-glucosamine + Acetate (R04587, EC 3.5.1.108). Catalysed by UDP-3-O-[3-hydroxymyristoyl] N-acetylglucosamine deacetylase: lpxC (O6P33_12890).
3. UDP-3-O-(3-hydroxytetradecanoyl)-D-glucosamine <=> UDP-2,3-bis(3-hydroxytetradecanoyl)glucosamine. Reaction R04550. No gene is listed for this step.
4. UDP-2,3-bis(3-hydroxytetradecanoyl)glucosamine <=> Lipid X. UDP-2,3-bis(3-hydroxytetradecanoyl)glucosamine + H2O <=> UMP + Lipid X (R04549, EC 3.6.1.54). Catalysed by UDP-2,3-diacylglucosamine hydrolase: O6P33_09440.
5. UDP-2,3-bis(3-hydroxytetradecanoyl)glucosamine + Lipid X <=> Lipid A disaccharide. UDP-2,3-bis(3-hydroxytetradecanoyl)glucosamine + Lipid X <=> UDP + Lipid A disaccharide (R04606, EC 2.4.1.182). Catalysed by lipid-A-disaccharide synthase: lpxB (O6P33_11520).
6. Lipid A disaccharide <=> 2,3,2'3'-Tetrakis(3-hydroxytetradecanoyl)-D-glucosaminyl-1,6-beta-D-glucosamine 1,4'-bisphosphate. ATP + Lipid A disaccharide <=> ADP + 2,3,2'3'-Tetrakis(3-hydroxytetradecanoyl)-D-glucosaminyl-1,6-beta-D-glucosamine 1,4'-bisphosphate (R04657, EC 2.7.1.130). Catalysed by tetraacyldisaccharide 4'-kinase: lpxK (O6P33_06060).
7. 2,3,2'3'-Tetrakis(3-hydroxytetradecanoyl)-D-glucosaminyl-1,6-beta-D-glucosamine 1,4'-bisphosphate <=> 3-Deoxy-D-manno-octulosonyl-lipid IV(A). 2,3,2'3'-Tetrakis(3-hydroxytetradecanoyl)-D-glucosaminyl-1,6-beta-D-glucosamine 1,4'-bisphosphate + CMP-3-deoxy-D-manno-octulosonate <=> 3-Deoxy-D-manno-octulosonyl-lipid IV(A) + CMP (R04658, EC 2.4.99.12). Catalysed by 3-deoxy-D-manno-octulosonic-acid transferase: waaA (O6P33_01045).
8. 3-Deoxy-D-manno-octulosonyl-lipid IV(A) <=> KDO2-lipid IVA. 3-Deoxy-D-manno-octulosonyl-lipid IV(A) + CMP-3-deoxy-D-manno-octulosonate <=> KDO2-lipid IVA + CMP (R05074, EC 2.4.99.13). Catalysed by 3-deoxy-D-manno-octulosonic-acid transferase: waaA.
9. KDO2-lipid IVA <=> Lauroyl-KDO2-lipid IV(A). Dodecanoyl-[acyl-carrier protein] + KDO2-lipid IVA <=> Lauroyl-KDO2-lipid IV(A) + Acyl-carrier protein (R05146, EC 2.3.1.241). Catalysed by Kdo2-lipid IVA lauroyltransferase/acyltransferase: O6P33_02645, O6P33_06560.
10. Lauroyl-KDO2-lipid IV(A) <=> KDO2-lipid A. Reaction R05075. No gene is listed for this step.

Lysine biosynthesis, succinyl-DAP pathway, aspartate => lysine (module M00016, partly present):
1. L-Aspartate <=> 4-Phospho-L-aspartate. Reaction R00480 (O6P33_02405, O6P33_10555), as in step 1 of module M00526.
2. 4-Phospho-L-aspartate <=> L-Aspartate 4-semialdehyde. Reaction R02291 (asd), as in step 2 of module M00526.
3. L-Aspartate 4-semialdehyde <=> (2S,4S)-4-Hydroxy-2,3,4,5-tetrahydrodipicolinate. Reaction R10147 (dapA), as in step 3 of module M00526.
4. (2S,4S)-4-Hydroxy-2,3,4,5-tetrahydrodipicolinate <=> 2,3,4,5-Tetrahydrodipicolinate. Reaction R04198 (dapB), as in step 4 of module M00526. Alternatively: Reaction R04199 (dapB), as in step 4 of module M00526.
5. 2,3,4,5-Tetrahydrodipicolinate <=> N-Succinyl-2-L-amino-6-oxoheptanedioate. Succinyl-CoA + 2,3,4,5-Tetrahydrodipicolinate + H2O <=> CoA + N-Succinyl-2-L-amino-6-oxoheptanedioate (R04365, EC 2.3.1.117). Catalysed by 2,3,4,5-tetrahydropyridine-2,6-dicarboxylate N-succinyltransferase: O6P33_05660.
6. N-Succinyl-2-L-amino-6-oxoheptanedioate <=> N-Succinyl-LL-2,6-diaminoheptanedioate. Reaction R04475. No gene is listed for this step.
7. N-Succinyl-LL-2,6-diaminoheptanedioate <=> LL-2,6-Diaminoheptanedioate. Reaction R02734. No gene is listed for this step.
8. LL-2,6-Diaminoheptanedioate <=> meso-2,6-Diaminoheptanedioate (R02735, EC 5.1.1.7). Catalysed by diaminopimelate epimerase: O6P33_00125.
9. meso-2,6-Diaminoheptanedioate <=> L-Lysine. Reaction R00451 (lysA), as in step 7 of module M00526.

Methionine biosynthesis, aspartate => homoserine => methionine (module M00017, partly present):
1. L-Aspartate <=> 4-Phospho-L-aspartate. Reaction R00480 (O6P33_02405, O6P33_10555), as in step 1 of module M00526.
2. 4-Phospho-L-aspartate <=> L-Aspartate 4-semialdehyde. Reaction R02291 (asd), as in step 2 of module M00526.
3. L-Aspartate 4-semialdehyde <=> L-Homoserine. Reaction R01773 (O6P33_04680), as in step 3 of module M00018. Alternatively: Reaction R01775 (O6P33_04680), as in step 3 of module M00018.
4. L-Homoserine <=> O-Succinyl-L-homoserine. Succinyl-CoA + L-Homoserine <=> CoA + O-Succinyl-L-homoserine (R01777, EC 2.3.1.46). Catalysed by homoserine O-acetyltransferase/O-succinyltransferase: O6P33_03690.
5. O-Succinyl-L-homoserine <=> L-Cystathionine. Reaction R03260. No gene is listed for this step.
6. From the product of step 3: L-Homoserine <=> O-Phospho-L-homoserine. Reaction R01771 (thrH), as in step 4 of module M00018.
7. O-Phospho-L-homoserine <=> L-Cystathionine. Reaction R13363. No gene is listed for this step.
8. L-Cystathionine <=> L-Homocysteine. Reaction R01286. No gene is listed for this step.
9. L-Homocysteine <=> L-Methionine. 5-Methyltetrahydrofolate + L-Homocysteine <=> Tetrahydrofolate + L-Methionine (R00946, EC 2.1.1.13). Catalysed by 5-methyltetrahydrofolate--homocysteine methyltransferase: metH (O6P33_07195). Alternatively: 5-Methyltetrahydropteroyltri-L-glutamate + L-Homocysteine <=> Tetrahydropteroyltri-L-glutamate + L-Methionine (R04405, EC 2.1.1.14). Catalysed by 5-methyltetrahydropteroyltriglutamate--homocysteine methyltransferase: metE (O6P33_04325), O6P33_05730.

C5 isoprenoid biosynthesis, non-mevalonate pathway (module M00096, partly present):
1. D-Glyceraldehyde 3-phosphate + Pyruvate <=> 1-Deoxy-D-xylulose 5-phosphate. Pyruvate + D-Glyceraldehyde 3-phosphate <=> 1-Deoxy-D-xylulose 5-phosphate + CO2 (R05636, EC 2.2.1.7). Catalysed by 1-deoxy-D-xylulose-5-phosphate synthase: dxs (O6P33_12760).
2. 1-Deoxy-D-xylulose 5-phosphate <=> 2-C-Methyl-D-erythritol 4-phosphate. 2-C-Methyl-D-erythritol 4-phosphate + NADP+ <=> 1-Deoxy-D-xylulose 5-phosphate + NADPH + H+ (R05688, EC 1.1.1.267). Catalysed by 1-deoxy-D-xylulose-5-phosphate reductoisomerase: ispC (O6P33_11555).
3. 2-C-Methyl-D-erythritol 4-phosphate <=> 4-(Cytidine 5'-diphospho)-2-C-methyl-D-erythritol. 2-C-Methyl-D-erythritol 4-phosphate + CTP <=> 4-(Cytidine 5'-diphospho)-2-C-methyl-D-erythritol + Diphosphate (R05633, EC 2.7.7.60). Catalysed by 2-C-methyl-D-erythritol 4-phosphate cytidylyltransferase: ispD (O6P33_07095).
4. 4-(Cytidine 5'-diphospho)-2-C-methyl-D-erythritol <=> 2-Phospho-4-(cytidine 5'-diphospho)-2-C-methyl-D-erythritol. 4-(Cytidine 5'-diphospho)-2-C-methyl-D-erythritol + ATP <=> 2-Phospho-4-(cytidine 5'-diphospho)-2-C-methyl-D-erythritol + ADP (R05634, EC 2.7.1.148). Catalysed by 4-diphosphocytidyl-2-C-methyl-D-erythritol kinase: ispE (O6P33_05370).
5. 2-Phospho-4-(cytidine 5'-diphospho)-2-C-methyl-D-erythritol <=> 2-C-Methyl-D-erythritol 2,4-cyclodiphosphate. 2-Phospho-4-(cytidine 5'-diphospho)-2-C-methyl-D-erythritol <=> 2-C-Methyl-D-erythritol 2,4-cyclodiphosphate + CMP (R05637, EC 4.6.1.12). Catalysed by 2-C-methyl-D-erythritol 2,4-cyclodiphosphate synthase: ispF (O6P33_07120).
6. 2-C-Methyl-D-erythritol 2,4-cyclodiphosphate <=> 1-Hydroxy-2-methyl-2-butenyl 4-diphosphate. 2-C-Methyl-D-erythritol 2,4-cyclodiphosphate + 2 Reduced ferredoxin <=> 1-Hydroxy-2-methyl-2-butenyl 4-diphosphate + H2O + 2 Oxidized ferredoxin (R08689, EC 1.17.7.1). Catalysed by (E)-4-hydroxy-3-methylbut-2-enyl-diphosphate synthase: ispG (O6P33_06465). Alternatively: 1-Hydroxy-2-methyl-2-butenyl 4-diphosphate + H2O + Oxidized flavodoxin <=> 2-C-Methyl-D-erythritol 2,4-cyclodiphosphate + Reduced flavodoxin (R10859, EC 1.17.7.3). Catalysed by (E)-4-hydroxy-3-methylbut-2-enyl-diphosphate synthase: ispG.
7. 1-Hydroxy-2-methyl-2-butenyl 4-diphosphate <=> Isopentenyl diphosphate. 1-Hydroxy-2-methyl-2-butenyl 4-diphosphate + 2 Reduced ferredoxin + 2 H+ <=> Isopentenyl diphosphate + 2 Oxidized ferredoxin + H2O (R05884, EC 1.17.7.4). Catalysed by 4-hydroxy-3-methylbut-2-en-1-yl diphosphate reductase: ispH (O6P33_04720).
8. Isopentenyl diphosphate <=> Dimethylallyl diphosphate. Reaction R01123. No gene is listed for this step.

De novo pyrimidine biosynthesis, glutamine (+ PRPP) => UMP (module M00051, partly present):
1. L-Glutamine <=> Carbamoyl phosphate. 2 ATP + L-Glutamine + HCO3- + H2O <=> 2 ADP + Orthophosphate + L-Glutamate + Carbamoyl phosphate (R00575, EC 6.3.5.5). Catalysed by carbamoyl-phosphate synthase large subunit: carB (O6P33_12460); carbamoyl-phosphate synthase small subunit: carA (O6P33_12470).
2. Carbamoyl phosphate <=> N-Carbamoyl-L-aspartate. Carbamoyl phosphate + L-Aspartate <=> Orthophosphate + N-Carbamoyl-L-aspartate (R01397, EC 2.1.3.2). Catalysed by aspartate carbamoyltransferase catalytic subunit: O6P33_01370.
3. N-Carbamoyl-L-aspartate <=> (S)-Dihydroorotate. (S)-Dihydroorotate + H2O <=> N-Carbamoyl-L-aspartate (R01993, EC 3.5.2.3). Catalysed by dihydroorotase: O6P33_01375, pyrC (O6P33_09985).
4. (S)-Dihydroorotate <=> Orotate. (S)-Dihydroorotate + Fumarate <=> Orotate + Succinate (R01867, EC 1.3.98.1). Catalysed by dihydroorotate dehydrogenase (fumarate): O6P33_10105. Alternatively: (S)-Dihydroorotate + Quinone <=> Orotate + Hydroquinone (R01868, EC 1.3.5.2). Catalysed by dihydroorotate dehydrogenase: O6P33_08725.
5. Orotate + 5-Phospho-alpha-D-ribose 1-diphosphate <=> Orotidine 5'-phosphate. Orotidine 5'-phosphate + Diphosphate <=> Orotate + 5-Phospho-alpha-D-ribose 1-diphosphate (R01870, EC 2.4.2.10). Catalysed by orotate phosphoribosyltransferase: pyrE (O6P33_01120).
6. Orotidine 5'-phosphate <=> UMP. Orotidine 5'-phosphate <=> UMP + CO2 (R00965, EC 4.1.1.23). Catalysed by orotidine-5'-phosphate decarboxylase: pyrF (O6P33_09820).

Methionine salvage pathway (module M00034, partly present):
1. L-Methionine <=> S-Adenosyl-L-methionine. Orthophosphate + Diphosphate + S-Adenosyl-L-methionine <=> ATP + L-Methionine + H2O (R00177, EC 2.5.1.6). Catalysed by S-adenosylmethionine synthetase: metK (O6P33_02810).
2. S-Adenosyl-L-methionine <=> S-Adenosylmethioninamine. S-Adenosyl-L-methionine + H+ <=> S-Adenosylmethioninamine + CO2 (R00178, EC 4.1.1.50). Catalysed by S-adenosylmethionine decarboxylase: speD (O6P33_03855).
3. S-Adenosylmethioninamine <=> 5'-Methylthioadenosine. S-Adenosylmethioninamine + Putrescine <=> 5'-Methylthioadenosine + Spermidine (R01920, EC 2.5.1.16). Catalysed by spermidine synthase: speE (O6P33_08025).
4. 5'-Methylthioadenosine <=> 5-Methylthio-D-ribose. Reaction R01401. No gene is listed for this step.
5. 5-Methylthio-D-ribose <=> S-Methyl-5-thio-D-ribose 1-phosphate. Reaction R04143. No gene is listed for this step.
Alternative to steps 4-5: 5'-Methylthioadenosine <=> S-Methyl-5-thio-D-ribose 1-phosphate. 5'-Methylthioadenosine + Orthophosphate <=> Adenine + S-Methyl-5-thio-D-ribose 1-phosphate (R01402, EC 2.4.2.28). Catalysed by purine-nucleoside/S-methyl-5'-thioadenosine phosphorylase / adenosine deaminase: pgeF (O6P33_13120).
6. S-Methyl-5-thio-D-ribose 1-phosphate <=> S-Methyl-5-thio-D-ribulose 1-phosphate (R04420, EC 5.3.1.23). Catalysed by methylthioribose-1-phosphate isomerase: mtnA (O6P33_08680).
7. S-Methyl-5-thio-D-ribulose 1-phosphate <=> 2,3-Diketo-5-methylthiopentyl-1-phosphate. Reaction R07392. No gene is listed for this step.
8. 2,3-Diketo-5-methylthiopentyl-1-phosphate <=> 2-Hydroxy-3-keto-5-methylthiopentenyl-1-phosphate. Reaction R07393. No gene is listed for this step.
9. 2-Hydroxy-3-keto-5-methylthiopentenyl-1-phosphate <=> 1,2-Dihydroxy-5-(methylthio)pent-1-en-3-one. Reaction R07394. No gene is listed for this step.
10. 1,2-Dihydroxy-5-(methylthio)pent-1-en-3-one <=> 4-Methylthio-2-oxobutanoic acid. 1,2-Dihydroxy-5-(methylthio)pent-1-en-3-one + Oxygen <=> 4-Methylthio-2-oxobutanoic acid + Formate (R07364, EC 1.13.11.54). Catalysed by 1,2-dihydroxy-3-keto-5-methylthiopentene dioxygenase: O6P33_08455.
11. 4-Methylthio-2-oxobutanoic acid <=> L-Methionine. 4-Methylthio-2-oxobutanoic acid + L-Glutamate <=> L-Methionine + 2-Oxoglutarate (R07396, EC 2.6.1.57). Catalysed by aromatic-amino-acid transaminase: O6P33_08760.

Thiamine biosynthesis, prokaryotes, AIR (+ DXP/tyrosine) => TMP/TPP (module M00127, partly present):
1. Sulfur-carrier protein <=> Adenylyl-[sulfur-carrier protein]. Reaction R07459. No gene is listed for this step.
2. Adenylyl-[sulfur-carrier protein] <=> Thiocarboxy-[sulfur-carrier protein]. [Enzyme]-S-sulfanylcysteine + Adenylyl-[sulfur-carrier protein] + Reduced acceptor <=> AMP + Thiocarboxy-[sulfur-carrier protein] + [Enzyme]-cysteine + Acceptor (R07461, EC 2.8.1.4). Catalysed by tRNA uracil 4-sulfurtransferase: thiI (O6P33_00280).
3. New starting compound: L-Tyrosine <=> Iminoglycine. Reaction R10246. No gene is listed for this step.
4. 1-Deoxy-D-xylulose 5-phosphate + Iminoglycine + Thiocarboxy-[sulfur-carrier protein] <=> 2-[(2R,5Z)-2-Carboxy-4-methylthiazol-5(2H)-ylidene]ethyl phosphate. 1-Deoxy-D-xylulose 5-phosphate + Iminoglycine + Thiocarboxy-[sulfur-carrier protein] <=> 2-[(2R,5Z)-2-Carboxy-4-methylthiazol-5(2H)-ylidene]ethyl phosphate + Sulfur-carrier protein + 2 H2O (R10247, EC 2.8.1.10). Catalysed by thiazole synthase: O6P33_03650.
5. 2-[(2R,5Z)-2-Carboxy-4-methylthiazol-5(2H)-ylidene]ethyl phosphate <=> 2-(2-Carboxy-4-methylthiazol-5-yl)ethyl phosphate. Reaction R09977. No gene is listed for this step.
6. New starting compound: Aminoimidazole ribotide <=> 4-Amino-2-methyl-5-(phosphooxymethyl)pyrimidine. Aminoimidazole ribotide + S-Adenosyl-L-methionine <=> 4-Amino-2-methyl-5-(phosphooxymethyl)pyrimidine + 5'-Deoxyadenosine + L-Methionine + Formate + CO (R03472, EC 4.1.99.17). Catalysed by phosphomethylpyrimidine synthase: thiC (O6P33_03940).
7. 4-Amino-2-methyl-5-(phosphooxymethyl)pyrimidine <=> 4-Amino-5-hydroxymethyl-2-methylpyrimidine diphosphate. ATP + 4-Amino-2-methyl-5-(phosphooxymethyl)pyrimidine <=> ADP + 4-Amino-5-hydroxymethyl-2-methylpyrimidine diphosphate (R04509, EC 2.7.4.7). Catalysed by hydroxymethylpyrimidine/phosphomethylpyrimidine kinase: O6P33_00095.
8. 4-Amino-5-hydroxymethyl-2-methylpyrimidine diphosphate + 2-(2-Carboxy-4-methylthiazol-5-yl)ethyl phosphate <=> Thiamin monophosphate. 4-Amino-5-hydroxymethyl-2-methylpyrimidine diphosphate + 2-(2-Carboxy-4-methylthiazol-5-yl)ethyl phosphate <=> Thiamin monophosphate + Diphosphate + CO2 (R10712, EC 2.5.1.3). Catalysed by thiamine-phosphate pyrophosphorylase: thiE (O6P33_00100).
9. Thiamin monophosphate <=> Thiamin diphosphate. ATP + Thiamin monophosphate <=> ADP + Thiamin diphosphate (R00617, EC 2.7.4.16). Catalysed by thiamine-monophosphate kinase: thiL (O6P33_05555).

Glyoxylate cycle (module M00012, partly present):
1. Acetyl-CoA + Oxaloacetate <=> Citrate. Reaction R00351 (gltA, prpC), as in step 1 of module M00009.
2. Citrate <=> cis-Aconitate. Reaction R01325 (O6P33_09240, acnB), as in step 2 of module M00009.
3. cis-Aconitate <=> Isocitrate. Reaction R01900 (O6P33_09240, acnB), as in step 2 of module M00009.
4. Isocitrate <=> Glyoxylate. Isocitrate <=> Succinate + Glyoxylate (R00479, EC 4.1.3.1). Catalysed by isocitrate/methylisocitrate lyase: O6P33_08375.
5. Acetyl-CoA + Glyoxylate <=> (S)-Malate. (S)-Malate + CoA <=> Acetyl-CoA + H2O + Glyoxylate (R00472, EC 2.3.3.9). Catalysed by malate synthase: O6P33_03205.
6. (S)-Malate <=> Oxaloacetate. Reaction R00342. No gene is listed for this step.

Ornithine biosynthesis, glutamate => ornithine (module M00028, partly present):
1. L-Glutamate <=> N-Acetyl-L-glutamate. Acetyl-CoA + L-Glutamate <=> CoA + N-Acetyl-L-glutamate (R00259, EC 2.3.1.1). Catalysed by glutamate N-acetyltransferase / amino-acid N-acetyltransferase: argJ (O6P33_12855); amino-acid N-acetyltransferase: argA (O6P33_02180).
2. N-Acetyl-L-glutamate <=> N-Acetyl-L-glutamate 5-phosphate. ATP + N-Acetyl-L-glutamate <=> ADP + N-Acetyl-L-glutamate 5-phosphate (R02649, EC 2.7.2.8). Catalysed by acetylglutamate kinase: argB (O6P33_01105).
3. N-Acetyl-L-glutamate 5-phosphate <=> N-Acetyl-L-glutamate 5-semialdehyde. N-Acetyl-L-glutamate 5-semialdehyde + Orthophosphate + NADP+ <=> N-Acetyl-L-glutamate 5-phosphate + NADPH + H+ (R03443, EC 1.2.1.38). Catalysed by N-acetyl-gamma-glutamyl-phosphate reductase: argC (O6P33_00935).
4. N-Acetyl-L-glutamate 5-semialdehyde <=> N-Acetylornithine. Reaction R02283. No gene is listed for this step.
5. N-Acetylornithine <=> L-Ornithine. N-Acetylornithine + L-Glutamate <=> L-Ornithine + N-Acetyl-L-glutamate (R02282, EC 2.3.1.35). Catalysed by glutamate N-acetyltransferase / amino-acid N-acetyltransferase: argJ.

ADP-LDmanHep biosynthesis, sedoheptulose-7P => ADP-LDmanHep (module M00064, partly present):
1. Sedoheptulose 7-phosphate <=> D-glycero-beta-D-manno-Heptose 7-phosphate (R05645, EC 5.3.1.28). Catalysed by D-sedoheptulose 7-phosphate isomerase: O6P33_00045.
2. D-glycero-beta-D-manno-Heptose 7-phosphate <=> D-glycero-beta-D-manno-Heptose 1,7-bisphosphate. ATP + D-glycero-beta-D-manno-Heptose 7-phosphate <=> ADP + D-glycero-beta-D-manno-Heptose 1,7-bisphosphate (R05646, EC 2.7.1.167). Catalysed by D-beta-D-heptose 7-phosphate kinase / D-beta-D-heptose 1-phosphate adenosyltransferase: hldE (O6P33_01060).
3. D-glycero-beta-D-manno-Heptose 1,7-bisphosphate <=> D-glycero-beta-D-manno-Heptose 1-phosphate. D-glycero-beta-D-manno-Heptose 1,7-bisphosphate + H2O <=> D-glycero-beta-D-manno-Heptose 1-phosphate + Orthophosphate (R05647, EC 3.1.3.82). Catalysed by D-glycero-D-manno-heptose 1,7-bisphosphate phosphatase: gmhB (O6P33_03180).
4. D-glycero-beta-D-manno-Heptose 1-phosphate <=> ADP-D-glycero-beta-D-manno-heptose. ATP + D-glycero-beta-D-manno-Heptose 1-phosphate <=> Diphosphate + ADP-D-glycero-beta-D-manno-heptose (R05644, EC 2.7.7.70). Catalysed by D-beta-D-heptose 7-phosphate kinase / D-beta-D-heptose 1-phosphate adenosyltransferase: hldE.
5. ADP-D-glycero-beta-D-manno-heptose <=> ADP-L-glycero-beta-D-manno-heptose. Reaction R05176. No gene is listed for this step.

Assimilatory sulfate reduction, sulfate => H2S (module M00176, partly present):
1. Sulfate <=> Adenylyl sulfate. ATP + Sulfate <=> Diphosphate + Adenylyl sulfate (R00529, EC 2.7.7.4). Catalysed by bifunctional enzyme CysN/CysC: cysN (O6P33_12155); sulfate adenylyltransferase subunit 2: cysD (O6P33_12150).
2. Adenylyl sulfate <=> 3'-Phosphoadenylyl sulfate. ATP + Adenylyl sulfate <=> ADP + 3'-Phosphoadenylyl sulfate (R00509, EC 2.7.1.25). Catalysed by bifunctional enzyme CysN/CysC: cysN.
3. 3'-Phosphoadenylyl sulfate <=> Sulfite. Thioredoxin + 3'-Phosphoadenylyl sulfate <=> Thioredoxin disulfide + Sulfite + Adenosine 3',5'-bisphosphate (R02021, EC 1.8.4.8). Catalysed by phosphoadenosine phosphosulfate reductase: O6P33_10305.
4. Sulfite <=> Hydrogen sulfide. Hydrogen sulfide + 3 NADP+ + 3 H2O <=> Sulfite + 3 NADPH + 3 H+ (R00858, EC 1.8.1.2). Catalysed by sulfite reductase (NADPH) hemoprotein beta-component: O6P33_07190.

Denitrification, nitrate => nitrogen (module M00529, partly present):
1. Nitrate <=> Nitrite. Nitrite + Acceptor + H2O <=> Nitrate + Reduced acceptor (R00798, EC 1.7.99.-). Catalysed by nitrate reductase / nitrite oxidoreductase, alpha subunit: O6P33_08900; nitrate reductase / nitrite oxidoreductase, beta subunit: narH (O6P33_08905); nitrate reductase gamma subunit: narI (O6P33_08915).
